EMBL GEMs Arthrobacter castelli DSM 16402: Cell Envelope Biosynthesis
Organism: Arthrobacter castelli DSM 16402
96 reactions and 31 genes.
The model file names no subsystems; reactions are grouped by the subsystem or pathway that their identifiers have in BiGG, VMH, KEGG or MetaCyc, so a group may be only a fragment of its pathway.

1. 3-oxoacyl-[acyl-carrier-protein] reductase (n-C4:0), EC 1.1.1.100
   Acetoacetyl-ACP + H+ + NADPH <=> (3R)-3-Hydroxyacyl-[acyl-carrier protein] + NADP+  (cytosol)
   Genes: WP_026818480.1 or WP_026818613.1 or WP_051298696.1 or WP_051299202.1

2. 3-hydroxyacyl-[acyl-carrier-protein] dehydratase (n-C4:0), EC 4.2.1.58
   (3R)-3-Hydroxyacyl-[acyl-carrier protein] => But-2-enoyl-[acyl-carrier protein] + H2O  (cytosol)

3. Enoyl-[acyl-carrier-protein] reductase (NADH) (n-C4:0), EC 2.3.1.-
   But-2-enoyl-[acyl-carrier protein] + H+ + NADH => Butyryl-ACP (n-C4:0ACP) + NAD+  (cytosol)
   Genes: WP_035769321.1

4. 3-oxoacyl-[acyl-carrier-protein] synthase (n-C6:0), EC 2.3.1.86
   Butyryl-ACP (n-C4:0ACP) + H+ + Malonyl-[acyl-carrier protein] => 3-Oxohexanoyl-[acyl-carrier protein] + Acyl carrier protein + CO2  (cytosol)
   Genes: WP_026818292.1 or WP_026819251.1

5. 3-oxoacyl-[acyl-carrier-protein] reductase (n-C6:0), EC 2.3.1.86
   3-Oxohexanoyl-[acyl-carrier protein] + H+ + NADPH <=> (R)-3-Hydroxyhexanoyl-[acyl-carrier protein] + NADP+  (cytosol)
   Genes: WP_026818480.1 or WP_026818613.1 or WP_051298696.1 or WP_051299202.1

6. 3-hydroxyacyl-[acyl-carrier-protein] dehydratase (n-C6:0), EC 4.2.1.59
   (R)-3-Hydroxyhexanoyl-[acyl-carrier protein] => H2O + Trans-Hex-2-enoyl-[acyl-carrier protein]  (cytosol)

7. Enoyl-[acyl-carrier-protein] reductase (NADH) (n-C6:0), EC 2.3.1.-
   H+ + NADH + Trans-Hex-2-enoyl-[acyl-carrier protein] => Hexanoyl-ACP (n-C6:0ACP) + NAD+  (cytosol)
   Genes: WP_035769321.1

8. 3-oxoacyl-[acyl-carrier-protein] synthase (n-C8:0), EC 2.3.1.86
   H+ + Hexanoyl-ACP (n-C6:0ACP) + Malonyl-[acyl-carrier protein] => 3-Oxooctanoyl-[acyl-carrier protein] + Acyl carrier protein + CO2  (cytosol)
   Genes: WP_026818292.1 or WP_026819251.1

9. 3-oxoacyl-[acyl-carrier-protein] reductase (n-C8:0), EC 2.3.1.86
   3-Oxooctanoyl-[acyl-carrier protein] + H+ + NADPH <=> (R)-3-Hydroxyoctanoyl-[acyl-carrier protein] + NADP+  (cytosol)
   Genes: WP_026818480.1 or WP_026818613.1 or WP_051298696.1 or WP_051299202.1

10. Acyl-[acyl-carrier-protein] synthetase (n-C14:0), EC 6.2.1.20
   Acyl carrier protein + ATP + Tetradecanoate (n-C14:0) => AMP + Myristoyl-ACP (n-C14:0ACP) + Diphosphate  (cytosol)
   Genes: WP_026819660.1

11. 3-oxoacyl-[acyl-carrier-protein] synthase (n-C16:0), EC 2.3.1.86
   H+ + Malonyl-[acyl-carrier protein] + Myristoyl-ACP (n-C14:0ACP) => 3-Oxohexadecanoyl-[acyl-carrier protein] + Acyl carrier protein + CO2  (cytosol)
   Genes: WP_026818292.1 or WP_026819251.1

12. 3-oxoacyl-[acyl-carrier-protein] reductase (n-C16:0), EC 2.3.1.86
   3-Oxohexadecanoyl-[acyl-carrier protein] + H+ + NADPH <=> R-3-hydroxypalmitoyl-[acyl-carrier protein] + NADP+  (cytosol)
   Genes: WP_026818480.1 or WP_026818613.1 or WP_051298696.1 or WP_051299202.1

13. 3-hydroxyacyl-[acyl-carrier-protein] dehydratase (n-C16:0), EC 4.2.1.59
   R-3-hydroxypalmitoyl-[acyl-carrier protein] => H2O + Trans-Hexadec-2-enoyl-[acyl-carrier protein]  (cytosol)

14. Enoyl-[acyl-carrier-protein] reductase (NADH) (n-C16:0), EC 1.3.1.9
   H+ + NADH + Trans-Hexadec-2-enoyl-[acyl-carrier protein] => NAD+ + Palmitoyl-ACP (n-C16:0ACP)  (cytosol)
   Genes: WP_035769321.1

15. 3-oxoacyl-[acyl-carrier-protein] synthase (n-C18:0), EC 2.3.1.41
   H+ + Malonyl-[acyl-carrier protein] + Palmitoyl-ACP (n-C16:0ACP) => 3-Oxooctadecanoyl-[acyl-carrier protein] + Acyl carrier protein + CO2  (cytosol)
   Genes: WP_026818292.1 or WP_026819251.1

16. 3-oxoacyl-[acyl-carrier-protein] reductase (n-C18:0), EC 1.1.1.100
   3-Oxooctadecanoyl-[acyl-carrier protein] + H+ + NADPH <=> (R)-3-Hydroxyoctadecanoyl-[acyl-carrier protein] + NADP+  (cytosol)
   Genes: WP_026818480.1 or WP_026818613.1 or WP_051298696.1 or WP_051299202.1

17. 3-hydroxyacyl-[acyl-carrier-protein] dehydratase (n-C18:0), EC 4.2.1.61
   (R)-3-Hydroxyoctadecanoyl-[acyl-carrier protein] => H2O + Trans-octadec-2-enoyl-[acyl-carrier protein]  (cytosol)

18. Enoyl-[acyl-carrier-protein] reductase (NADH) (n-C18:0), EC 1.3.1.9
   H+ + NADH + Trans-octadec-2-enoyl-[acyl-carrier protein] => NAD+ + Octadecanoyl-ACP (n-C18:0ACP)  (cytosol)
   Genes: WP_035769321.1

19. Acyl-[acyl-carrier-protein] synthetase  (n-C14:1), EC 6.2.1.20
   Acyl carrier protein + ATP + Tetradecenoate (n-C14:1) => AMP + Diphosphate + Cis-tetradec-7-enoyl-[acyl-carrier protein] (n-C14:1)  (cytosol)
   Genes: WP_026819660.1

20. 3-oxoacyl-[acyl-carrier-protein] synthase (n-C16:1), EC 2.3.1.41
   H+ + Malonyl-[acyl-carrier protein] + Cis-tetradec-7-enoyl-[acyl-carrier protein] (n-C14:1) => 3-oxo-cis-palm-9-eoyl-[acyl-carrier protein] + Acyl carrier protein + CO2  (cytosol)
   Genes: WP_026818292.1 or WP_026819251.1

21. 3-oxoacyl-[acyl-carrier-protein] reductase (n-C16:1), EC 1.1.1.100
   3-oxo-cis-palm-9-eoyl-[acyl-carrier protein] + H+ + NADPH => (R)-3-hydroxy-cis-palm-9-eoyl-[acyl-carrier protein] + NADP+  (cytosol)
   Genes: WP_026818480.1 or WP_026818613.1 or WP_051298696.1 or WP_051299202.1

22. 3-hydroxyacyl-[acyl-carrier-protein] dehydratase (n-C16:1), EC 4.2.1.61
   (R)-3-hydroxy-cis-palm-9-eoyl-[acyl-carrier protein] => H2O + Trans-3-cis-9-palmitoleoyl-[acyl-carrier protein]  (cytosol)

23. Enoyl-[acyl-carrier-protein] reductase (NADH) (n-C16:1), EC 1.3.1.9
   H+ + NADH + Trans-3-cis-9-palmitoleoyl-[acyl-carrier protein] => Cis-hexadec-9-enoyl-[acyl-carrier protein] (n-C16:1) + NAD+  (cytosol)
   Genes: WP_035769321.1

24. 3-oxoacyl-[acyl-carrier-protein] synthase (n-C18:1), EC 2.3.1.179
   H+ + Cis-hexadec-9-enoyl-[acyl-carrier protein] (n-C16:1) + Malonyl-[acyl-carrier protein] => 3-oxo-cis-vacc-11-enoyl-[acyl-carrier protein] + Acyl carrier protein + CO2  (cytosol)
   Genes: WP_026818292.1 or WP_026819251.1

25. 3-oxoacyl-[acyl-carrier-protein] reductase (n-C18:1), EC 1.1.1.100
   3-oxo-cis-vacc-11-enoyl-[acyl-carrier protein] + H+ + NADPH => (R)-3-hydroxy-cis-vacc-11-enoyl-[acyl-carrier protein] + NADP+  (cytosol)
   Genes: WP_026818480.1 or WP_026818613.1 or WP_051298696.1 or WP_051299202.1

26. 3-hydroxyacyl-[acyl-carrier-protein] dehydratase (n-C18:1), EC 4.2.1.61
   (R)-3-hydroxy-cis-vacc-11-enoyl-[acyl-carrier protein] => H2O + Trans-3-cis-11-vacceoyl-[acyl-carrier protein]  (cytosol)

27. Enoyl-[acyl-carrier-protein] reductase (NADH) (n-C18:1), EC 1.3.1.9
   H+ + NADH + Trans-3-cis-11-vacceoyl-[acyl-carrier protein] => NAD+ + Cis-octadec-11-enoyl-[acyl-carrier protein] (n-C18:1)  (cytosol)
   Genes: WP_035769321.1

28. Acyl-[acyl-carrier-protein] synthetase  (n-C16:0), EC 6.2.1.20
   Acyl carrier protein + ATP + Hexadecanoate (n-C16:0) => AMP + Palmitoyl-ACP (n-C16:0ACP) + Diphosphate  (cytosol)
   Genes: WP_026819660.1

29. Acyl-[acyl-carrier-protein] synthetase  (n-C16:1)
   Acyl carrier protein + ATP + Hexadecenoate (n-C16:1) => AMP + Cis-hexadec-9-enoyl-[acyl-carrier protein] (n-C16:1) + Diphosphate  (cytosol)
   Genes: WP_026819660.1

30. Acyl-[acyl-carrier-protein] synthetase  (n-C18:1)
   Acyl carrier protein + ATP + Octadecenoate (n-C18:1) => AMP + Cis-octadec-11-enoyl-[acyl-carrier protein] (n-C18:1) + Diphosphate  (cytosol)
   Genes: WP_026819660.1

31. Acyl-[acyl-carrier-protein] synthetase  (n-C18:0), EC 6.2.1.20
   Acyl carrier protein + ATP + Octadecanoate (n-C18:0) => AMP + Octadecanoyl-ACP (n-C18:0ACP) + Diphosphate  (cytosol)
   Genes: WP_026819660.1

32. Acyl-[acyl-carrier-protein] synthetase  (n-C12:0), EC 6.2.1.
   Acyl carrier protein + ATP + Dodecanoate (n-C12:0) => AMP + Dodecanoyl-ACP (n-C12:0ACP) + Diphosphate  (cytosol)
   Genes: WP_026819660.1

33. 3-oxoacyl-[acyl-carrier-protein] synthase (n-C14:0), EC 2.3.1.86
   Dodecanoyl-ACP (n-C12:0ACP) + H+ + Malonyl-[acyl-carrier protein] => 3-Oxotetradecanoyl-[acyl-carrier protein] + Acyl carrier protein + CO2  (cytosol)
   Genes: WP_026818292.1 or WP_026819251.1

34. 3-oxoacyl-[acyl-carrier-protein] reductase (n-C14:0), EC 2.3.1.86
   3-Oxotetradecanoyl-[acyl-carrier protein] + H+ + NADPH <=> (R)-3-Hydroxytetradecanoyl-[acyl-carrier protein] + NADP+  (cytosol)
   Genes: WP_026818480.1 or WP_026818613.1 or WP_051298696.1 or WP_051299202.1

35. Acyl-[acyl-carrier-protein] synthetase  (n-C10:0), EC 6.2.1.20
   Acyl carrier protein + ATP + Decanoate (n-C10:0) => AMP + Decanoyl-ACP (n-C10:0ACP) + Diphosphate  (cytosol)
   Genes: WP_026819660.1

36. 3-oxoacyl-[acyl-carrier-protein] synthase (n-C12:0), EC 2.3.1.86
   Decanoyl-ACP (n-C10:0ACP) + H+ + Malonyl-[acyl-carrier protein] => 3-Oxododecanoyl-[acyl-carrier protein] + Acyl carrier protein + CO2  (cytosol)
   Genes: WP_026818292.1 or WP_026819251.1

37. 3-oxoacyl-[acyl-carrier-protein] reductase (n-C12:0), EC 2.3.1.86
   3-Oxododecanoyl-[acyl-carrier protein] + H+ + NADPH <=> (R)-3-Hydroxydodecanoyl-[acyl-carrier protein] + NADP+  (cytosol)
   Genes: WP_026818480.1 or WP_026818613.1 or WP_051298696.1 or WP_051299202.1

38. Acyl-[acyl-carrier-protein] synthetase  (n-C8:0), EC 6.2.1.
   Acyl carrier protein + ATP + Octanoate (n-C8:0) => AMP + Octanoyl-ACP (n-C8:0ACP) + Diphosphate  (cytosol)
   Genes: WP_026819660.1

39. 3-oxoacyl-[acyl-carrier-protein] synthase (n-C10:0), EC 2.3.1.86
   H+ + Malonyl-[acyl-carrier protein] + Octanoyl-ACP (n-C8:0ACP) => 3-Oxodecanoyl-[acyl-carrier protein] + Acyl carrier protein + CO2  (cytosol)
   Genes: WP_026818292.1 or WP_026819251.1

40. 3-oxoacyl-[acyl-carrier-protein] reductase (n-C10:0), EC 2.3.1.86
   3-Oxodecanoyl-[acyl-carrier protein] + H+ + NADPH <=> (R)-3-Hydroxydecanoyl-[acyl-carrier protein] + NADP+  (cytosol)
   Genes: WP_026818480.1 or WP_026818613.1 or WP_051298696.1 or WP_051299202.1

41. 3-hydroxyacyl-[acyl-carrier-protein] dehydratase (n-C10:0), EC 4.2.1.59
   (R)-3-Hydroxydecanoyl-[acyl-carrier protein] => H2O + Trans-Dec-2-enoyl-[acyl-carrier protein]  (cytosol)

42. Enoyl-[acyl-carrier-protein] reductase (NADH) (n-C10:0), EC 2.3.1.-
   H+ + NADH + Trans-Dec-2-enoyl-[acyl-carrier protein] => Decanoyl-ACP (n-C10:0ACP) + NAD+  (cytosol)
   Genes: WP_035769321.1

43. Trans-2-decenoyl-ACP isomerase
   Trans-Dec-2-enoyl-[acyl-carrier protein] <=> Cis-dec-3-enoyl-[acyl-carrier protein] (n-C10:1)  (cytosol)

44. 3-oxoacyl-[acyl-carrier-protein] synthase (n-C12:1), EC 2.3.1.41
   Cis-dec-3-enoyl-[acyl-carrier protein] (n-C10:1) + H+ + Malonyl-[acyl-carrier protein] => 3-oxo-cis-dodec-5-enoyl-[acyl-carrier protein] + Acyl carrier protein + CO2  (cytosol)
   Genes: WP_026818292.1 or WP_026819251.1

45. 3-oxoacyl-[acyl-carrier-protein] reductase (n-C12:1), EC 1.1.1.100
   3-oxo-cis-dodec-5-enoyl-[acyl-carrier protein] + H+ + NADPH => (R)-3-hydroxy-cis-dodec-5-enoyl-[acyl-carrier protein] + NADP+  (cytosol)
   Genes: WP_026818480.1 or WP_026818613.1 or WP_051298696.1 or WP_051299202.1

46. 3-hydroxyacyl-[acyl-carrier-protein] dehydratase (n-C12:1), EC 4.2.1.61
   (R)-3-hydroxy-cis-dodec-5-enoyl-[acyl-carrier protein] => H2O + Trans-3-cis-5-dodecenoyl-[acyl-carrier protein]  (cytosol)

47. Enoyl-[acyl-carrier-protein] reductase (NADH) (n-C12:1), EC 1.3.1.9
   H+ + NADH + Trans-3-cis-5-dodecenoyl-[acyl-carrier protein] => Cis-dodec-5-enoyl-[acyl-carrier protein] (n-C12:1) + NAD+  (cytosol)
   Genes: WP_035769321.1

48. 3-oxoacyl-[acyl-carrier-protein] synthase (n-C14:1), EC 2.3.1.41
   Cis-dodec-5-enoyl-[acyl-carrier protein] (n-C12:1) + H+ + Malonyl-[acyl-carrier protein] => 3-oxo-cis-myristol-7-eoyl-[acyl-carrier protein] + Acyl carrier protein + CO2  (cytosol)
   Genes: WP_026818292.1 or WP_026819251.1

49. 3-oxoacyl-[acyl-carrier-protein] reductase (n-C14:1), EC 1.1.1.100
   3-oxo-cis-myristol-7-eoyl-[acyl-carrier protein] + H+ + NADPH => (R)-3-hydroxy-cis-myristol-7-eoyl-[acyl-carrier protein] + NADP+  (cytosol)
   Genes: WP_026818480.1 or WP_026818613.1 or WP_051298696.1 or WP_051299202.1

50. 3-hydroxyacyl-[acyl-carrier-protein] dehydratase (n-C14:1), EC 4.2.1.61
   (R)-3-hydroxy-cis-myristol-7-eoyl-[acyl-carrier protein] => H2O + Trans-3-cis-7-myristoleoyl-[acyl-carrier protein]  (cytosol)

51. Enoyl-[acyl-carrier-protein] reductase (NADH) (n-C14:1), EC 1.3.1.9
   H+ + NADH + Trans-3-cis-7-myristoleoyl-[acyl-carrier protein] => NAD+ + Cis-tetradec-7-enoyl-[acyl-carrier protein] (n-C14:1)  (cytosol)
   Genes: WP_035769321.1

52. D-alanine-D-alanine ligase (reversible), EC 6.3.2.4
   2 D-Alanine + ATP <=> ADP + D-Alanyl-D-alanine + H+ + Phosphate  (cytosol)
   Genes: WP_026818148.1

53. UDP-N-acetylmuramoyl-L-alanyl-D-glutamyl-meso-2,6-diaminopimeloyl-D-alanyl-D-alanine synthetase, EC 6.3.2.10
   D-Alanyl-D-alanine + ATP + UDP-N-acetylmuramoyl-L-alanyl-D-gamma-glutamyl-meso-2,6-diaminopimelate => ADP + H+ + Phosphate + UDP-N-acetylmuramoyl-L-alanyl-D-glutamyl-meso-2,6-diaminopimeloyl-D-alanyl-D-alanine  (cytosol)
   Genes: WP_051299073.1

54. Phospho-N-acetylmuramoyl-pentapeptide-transferase (meso-2,6-diaminopimelate), EC 2.7.8.13
   Undecaprenyl phosphate + UDP-N-acetylmuramoyl-L-alanyl-D-glutamyl-meso-2,6-diaminopimeloyl-D-alanyl-D-alanine => Undecaprenyl-diphospho-N-acetylmuramoyl-L-alanyl-D-glutamyl-meso-2,6-diaminopimeloyl-D-alanyl-D-alanine + UMP  (cytosol)
   Genes: WP_026819646.1

55. UDP-N-acetylglucosamine-N-acetylmuramyl-(pentapeptide)pyrophosphoryl-undecaprenol N-acetylglucosamine transferase, EC 2.4.1.227
   UDP-N-acetyl-D-glucosamine + Undecaprenyl-diphospho-N-acetylmuramoyl-L-alanyl-D-glutamyl-meso-2,6-diaminopimeloyl-D-alanyl-D-alanine => H+ + Undecaprenyl-diphospho-N-acetylmuramoyl-(N-acetylglucosamine)-L-ala-D-glu-meso-2,6-diaminopimeloyl-D-ala-D-ala + UDP  (cytosol)
   Genes: WP_026819643.1

56. Fatty-acid-CoA ligase (decanoate transport via vectoral Co-A coupling)
   ATP [cytosol] + CoA [cytosol] + Decanoate (n-C10:0) [periplasm] + H+ [periplasm] => AMP [cytosol] + Decanoyl-CoA (n-C10:0CoA) [cytosol] + H+ [cytosol] + Diphosphate [cytosol]
   Genes: WP_026817898.1 or WP_026818658.1 or WP_026819660.1

57. Fatty-acid-CoA thioesterase (decanoate), EC 3.1.2.2
   Decanoyl-CoA (n-C10:0CoA) + H2O => CoA + Decanoate (n-C10:0) + H+  (cytosol)
   Genes: WP_026820813.1

58. Fatty-acid-CoA ligase (dodecanoate transport via vectoral Co-A coupling)
   ATP [cytosol] + CoA [cytosol] + Dodecanoate (n-C12:0) [periplasm] + H+ [periplasm] => AMP [cytosol] + Dodecanoyl-CoA (n-C12:0CoA) [cytosol] + H+ [cytosol] + Diphosphate [cytosol]
   Genes: WP_026817898.1 or WP_026818658.1 or WP_026819660.1

59. Fatty-acid-CoA thioesterase (dodecanoate), EC 3.1.2.2
   Dodecanoyl-CoA (n-C12:0CoA) + H2O => CoA + Dodecanoate (n-C12:0) + H+  (cytosol)
   Genes: WP_026820813.1

60. Fatty-acid-CoA ligase (tetradecanoate transport via vectoral Co-A coupling)
   ATP [cytosol] + CoA [cytosol] + H+ [periplasm] + Tetradecanoate (n-C14:0) [periplasm] => AMP [cytosol] + H+ [cytosol] + Diphosphate [cytosol] + Tetradecanoyl-CoA (n-C14:0CoA) [cytosol]
   Genes: WP_026817898.1 or WP_026818658.1 or WP_026819660.1

61. Fatty-acid-CoA thioesterase (tetradecanoate), EC 3.1.2.2
   H2O + Tetradecanoyl-CoA (n-C14:0CoA) => CoA + H+ + Tetradecanoate (n-C14:0)  (cytosol)
   Genes: WP_026820813.1

62. Fatty-acid-CoA ligase (tetradecenoate transport via vectoral Co-A coupling)
   ATP [cytosol] + CoA [cytosol] + H+ [periplasm] + Tetradecenoate (n-C14:1) [periplasm] => AMP [cytosol] + H+ [cytosol] + Diphosphate [cytosol] + Tetradecenoyl-CoA (n-C14:1CoA) [cytosol]
   Genes: WP_026817898.1 or WP_026819660.1

63. Fatty-acid-CoA thioesterase (tetradecenoate)
   H2O + Tetradecenoyl-CoA (n-C14:1CoA) => CoA + H+ + Tetradecenoate (n-C14:1)  (cytosol)
   Genes: WP_026820813.1

64. Fatty-acid-CoA ligase (hexadecanoate transport via vectoral Co-A coupling)
   ATP [cytosol] + CoA [cytosol] + H+ [periplasm] + Hexadecanoate (n-C16:0) [periplasm] => AMP [cytosol] + H+ [cytosol] + Palmitoyl-CoA (n-C16:0CoA) [cytosol] + Diphosphate [cytosol]
   Genes: WP_026817898.1 or WP_026818658.1 or WP_026819660.1

65. Fatty-acid-CoA thioesterase (hexadecanoate), EC 3.1.2.22
   H2O + Palmitoyl-CoA (n-C16:0CoA) => CoA + H+ + Hexadecanoate (n-C16:0)  (cytosol)
   Genes: WP_026820813.1

66. Fatty-acid-CoA ligase (hexadecenoate transport via vectoral Co-A coupling)
   ATP [cytosol] + CoA [cytosol] + H+ [periplasm] + Hexadecenoate (n-C16:1) [periplasm] => AMP [cytosol] + H+ [cytosol] + Hexadecenoyl-CoA (n-C16:1CoA) [cytosol] + Diphosphate [cytosol]
   Genes: WP_026817898.1 or WP_026819660.1

67. Fatty-acid-CoA thioesterase (hexadecenoate)
   H2O + Hexadecenoyl-CoA (n-C16:1CoA) => CoA + H+ + Hexadecenoate (n-C16:1)  (cytosol)
   Genes: WP_026820813.1

68. Fatty-acid-CoA ligase (octadecanoate transport via vectoral Co-A coupling)
   ATP [cytosol] + CoA [cytosol] + H+ [periplasm] + Octadecanoate (n-C18:0) [periplasm] => AMP [cytosol] + H+ [cytosol] + Diphosphate [cytosol] + Stearoyl-CoA (n-C18:0CoA) [cytosol]
   Genes: WP_026817898.1 or WP_026819660.1

69. Fatty-acid-CoA thioesterase (octadecanoate), EC 3.1.2.2
   H2O + Stearoyl-CoA (n-C18:0CoA) => CoA + H+ + Octadecanoate (n-C18:0)  (cytosol)
   Genes: WP_026820813.1

70. Fatty-acid-CoA ligase (octadecenoate transport via vectoral Co-A coupling)
   ATP [cytosol] + CoA [cytosol] + H+ [periplasm] + Octadecenoate (n-C18:1) [periplasm] => AMP [cytosol] + H+ [cytosol] + Octadecenoyl-CoA (n-C18:1CoA) [cytosol] + Diphosphate [cytosol]
   Genes: WP_026817898.1 or WP_026819660.1

71. Fatty-acid-CoA thioesterase (octadecenoate)
   H2O + Octadecenoyl-CoA (n-C18:1CoA) => CoA + H+ + Octadecenoate (n-C18:1)  (cytosol)
   Genes: WP_026820813.1

72. Fatty-acid-CoA ligase (hexanoate transport via vectoral Co-A coupling)
   ATP [cytosol] + CoA [cytosol] + H+ [periplasm] + Hexanoate (n-C6:0) [periplasm] => AMP [cytosol] + H+ [cytosol] + Hexanoyl-CoA (n-C6:0CoA) [cytosol] + Diphosphate [cytosol]
   Genes: WP_026817898.1 or WP_026818658.1 or WP_026819660.1

73. Fatty-acid-CoA thioesterase (hexanoate)
   H2O + Hexanoyl-CoA (n-C6:0CoA) => CoA + H+ + Hexanoate (n-C6:0)  (cytosol)
   Genes: WP_026820813.1

74. Fatty-acid-CoA ligase (octanoate transport via vectoral Co-A coupling)
   ATP [cytosol] + CoA [cytosol] + H+ [periplasm] + Octanoate (n-C8:0) [periplasm] => AMP [cytosol] + H+ [cytosol] + Octanoyl-CoA (n-C8:0CoA) [cytosol] + Diphosphate [cytosol]
   Genes: WP_026817898.1 or WP_026818658.1 or WP_026819660.1

75. Fatty-acid-CoA thioesterase (octanoate)
   H2O + Octanoyl-CoA (n-C8:0CoA) => CoA + H+ + Octanoate (n-C8:0)  (cytosol)
   Genes: WP_026820813.1

76. Glucosamine-1-phosphate N-acetyltransferase, EC 2.3.1.157
   Acetyl-CoA + D-Glucosamine 1-phosphate => N-Acetyl-D-glucosamine 1-phosphate + CoA + H+  (cytosol)
   Genes: WP_035769550.1 or WP_081416547.1

77. UDP-N-acetylglucosamine diphosphorylase, EC 2.7.7.23
   N-Acetyl-D-glucosamine 1-phosphate + H+ + UTP => Diphosphate + UDP-N-acetyl-D-glucosamine  (cytosol)
   Genes: WP_035769550.1 or WP_081416547.1

78. UDP-N-acetylglucosamine 1-carboxyvinyltransferase, EC 2.5.1.7
   Phosphoenolpyruvate + UDP-N-acetyl-D-glucosamine => Phosphate + UDP-N-acetyl-3-O-(1-carboxyvinyl)-D-glucosamine  (cytosol)
   Genes: WP_026818146.1

79. UDP-N-acetylenolpyruvoylglucosamine reductase, EC 1.3.1.98
   H+ + NADPH + UDP-N-acetyl-3-O-(1-carboxyvinyl)-D-glucosamine => NADP+ + UDP-N-acetylmuramate  (cytosol)
   Genes: WP_026820519.1

80. UDP-N-acetylmuramoyl-L-alanine synthetase, EC 6.3.2.8
   L-Alanine + ATP + UDP-N-acetylmuramate => ADP + H+ + Phosphate + UDP-N-acetylmuramoyl-L-alanine  (cytosol)
   Genes: WP_026819642.1

81. UDP-N-acetylmuramoyl-L-alanyl-D-glutamate synthetase, EC 6.3.2.9
   ATP + D-Glutamate + UDP-N-acetylmuramoyl-L-alanine => ADP + H+ + Phosphate + UDP-N-acetylmuramoyl-L-alanyl-D-glutamate  (cytosol)
   Genes: WP_026819645.1

82. UDP-N-acetylmuramoyl-L-alanyl-D-glutamyl-meso-2,6-diaminopimelate synthetase, EC 6.3.2.13
   Meso-2,6-Diaminoheptanedioate + ATP + UDP-N-acetylmuramoyl-L-alanyl-D-glutamate => ADP + H+ + Phosphate + UDP-N-acetylmuramoyl-L-alanyl-D-gamma-glutamyl-meso-2,6-diaminopimelate  (cytosol)
   Genes: WP_026819647.1

83. UTP-glucose-1-phosphate uridylyltransferase (irreversible), EC 2.7.7.9
   D-Glucose 1-phosphate + H+ + UTP => Diphosphate + UDPglucose  (cytosol)
   Genes: WP_051298586.1

84. UDPglucose 6-dehydrogenase, EC 1.1.1.22
   H2O + 2 NAD+ + UDPglucose => 3 H+ + 2 NADH + UDP-D-glucuronate  (cytosol)
   Genes: WP_026818143.1

85. Glutamine-fructose-6-phosphate transaminase, EC 2.6.1.16
   D-Fructose 6-phosphate + L-Glutamine => D-Glucosamine 6-phosphate + L-Glutamate  (cytosol)
   Genes: WP_026818723.1 or WP_026820756.1

86. Phosphoglucosamine mutase, EC 5.4.2.10
   D-Glucosamine 1-phosphate <=> D-Glucosamine 6-phosphate  (cytosol)

87. Glutamate racemase, EC 5.1.1.3
   D-Glutamate <=> L-Glutamate  (cytosol)
   Genes: WP_051298280.1

88. Myo-inositol 1-phosphatase, EC 3.1.3.25
   H2O + 1D-myo-Inositol 1-phosphate => Myo-Inositol + Phosphate  (cytosol)
   Genes: WP_035769859.1

89. Murein polymerizing transglycosylase
   2 Undecaprenyl-diphospho-N-acetylmuramoyl-(N-acetylglucosamine)-L-ala-D-glu-meso-2,6-diaminopimeloyl-D-ala-D-ala => 2 H+ + Two linked disacharide pentapeptide murein units (uncrosslinked, middle of chain) + 2 Undecaprenyl diphosphate  (extracellular space)
   Genes: WP_051299025.1

90. Murein crosslinking transpeptidase 1A:(A2pm->D-ala) (periplasm)
   Two linked disacharide pentapeptide murein units (uncrosslinked, middle of chain) => D-Alanine + Two disacharide linked murein units, pentapeptide crosslinked tetrapeptide (A2pm->D-ala) (middle of chain)  (extracellular space)
   Genes: WP_051299025.1

91. Murein crosslinking transpeptidase 1B:(A2pm->A2pm) (periplasm)
   Two linked disacharide pentapeptide murein units (uncrosslinked, middle of chain) => D-Alanyl-D-alanine + Two disacharide linked murein units, pentapeptide corsslinked tripeptide (A2pm->A2pm) (middle of chain)  (extracellular space)
   Genes: WP_051299025.1

92. Murein polymerizing transglycosylase 2 (three linked units)
   Two linked disacharide pentapeptide murein units (uncrosslinked, middle of chain) + Undecaprenyl-diphospho-N-acetylmuramoyl-(N-acetylglucosamine)-L-ala-D-glu-meso-2,6-diaminopimeloyl-D-ala-D-ala => H+ + Three linked disacharide pentapeptide murein units (uncrosslinked, middle of chain) + Undecaprenyl diphosphate  (extracellular space)
   Genes: WP_051299025.1

93. Murein crosslinking transpeptidase 1A:(A2pm->D-ala) (periplasm)
   Three linked disacharide pentapeptide murein units (uncrosslinked, middle of chain) => 2 D-Alanine + Three disacharide linked murein units (pentapeptide crosslinked tetrapeptide (A2pm->D-ala) tetrapeptide corsslinked tetrapeptide (A2pm->D-ala)) (middle of chain)  (extracellular space)
   Genes: WP_051299025.1

94. Undecaprenyl-diphosphatase
   H2O + Undecaprenyl diphosphate => H+ + Phosphate + Undecaprenyl phosphate  (cytosol)
   Genes: WP_026818469.1

95. GDP-mannose phyrophosphatase, EC 3.6.1.21
   GDP-D-mannose + H2O => GMP + 2 H+ + D-Mannose 1-phosphate  (cytosol)

96. Mannose-1-phosphate guanylyltransferase (GDP), EC 2.7.7.22
   GDP + H+ + D-Mannose 1-phosphate => GDP-D-mannose + Phosphate  (cytosol)
   Genes: WP_026819221.1

Genes: WP_026818480.1, WP_026818613.1, WP_051298696.1, WP_051299202.1, WP_026818292.1, WP_026819251.1, WP_026819660.1, WP_026818148.1, WP_035769321.1, WP_026820813.1, WP_026817898.1, WP_026818658.1, WP_035769550.1, WP_081416547.1, WP_051298586.1, WP_026818723.1, WP_026820756.1, WP_051298280.1, WP_026819221.1, WP_051299025.1, WP_035769859.1, WP_026819646.1, WP_026819647.1, WP_026818146.1, WP_026819643.1, WP_026819645.1, WP_026819642.1, WP_026820519.1, WP_026818469.1, WP_026818143.1, WP_051299073.1